modelKMX_galactosidase (edkerk/pcSecYeastSpecies): Reactions with no subsystem (part 80 of 113)
Organism: an organism or community that the file does not name
17129 reactions and 738 genes.

- 587 ATP + 1174 H2O + 587 GTP + 20 Val-tRNA(Val) + 11 Ile-tRNA(Ile) + 21 Leu-tRNA(Leu) + 5 Trp-tRNA(Trp) + 8 Met-tRNA(Met) + 3 Cys-tRNA(Cys) + 8 His-tRNA(His) + 14 Tyr-tRNA(Tyr) + 39 Ala-tRNA(Ala) + 9 Asn-tRNA(Asn) + 8 Gln-tRNA(Gln) + 23 Gly-tRNA(Gly) + 16 Lys-tRNA(Lys) + 10 Phe-tRNA(Phe) + 21 Pro-tRNA(Pro) + 16 Ser-tRNA(Ser) + 14 Thr-tRNA(Thr) + 16 Asp-tRNA(Asp) + 15 s_0428 + 16 s_0748 -> 1174 H+ + 587 ADP + 1174 phosphate + 587 GDP + 20 tRNA(Val), cytoplasmic + 11 tRNA(Ile), cytoplasmic + 21 tRNA(Leu), cytoplasmic + 5 tRNA(Trp), cytoplasmic + 8 tRNA(Met), cytoplasmic + 3 tRNA(Cys), cytoplasmic + 8 tRNA(His), cytoplasmic + 14 tRNA(Tyr), cytoplasmic + 39 tRNA(Ala), cytoplasmic + 9 tRNA(Asn), cytoplasmic + 8 tRNA(Gln), cytoplasmic + 23 tRNA(Gly), cytoplasmic + 16 tRNA(Lys), cytoplasmic + 10 tRNA(Phe), cytoplasmic + 21 tRNA(Pro), cytoplasmic + 16 tRNA(Ser), cytoplasmic + 14 tRNA(Thr), cytoplasmic + 16 tRNA(Asp), cytoplasmic + KLMA 30267 peptide + 15 s_1583 + 16 s_1591 in the cytoplasm. r_KLMA_30267_peptide_translation, no gene assigned.
- 1125 ATP + 2250 H2O + 1125 GTP + 48 Val-tRNA(Val) + 37 Ile-tRNA(Ile) + 79 Leu-tRNA(Leu) + 15 Trp-tRNA(Trp) + 10 Met-tRNA(Met) + 8 Cys-tRNA(Cys) + 8 His-tRNA(His) + 29 Tyr-tRNA(Tyr) + 32 Ala-tRNA(Ala) + 17 Asn-tRNA(Asn) + 18 Gln-tRNA(Gln) + 22 Gly-tRNA(Gly) + 26 Lys-tRNA(Lys) + 64 Phe-tRNA(Phe) + 26 Pro-tRNA(Pro) + 41 Ser-tRNA(Ser) + 33 Thr-tRNA(Thr) + 21 Asp-tRNA(Asp) + 20 s_0428 + 8 s_0748 -> 2250 H+ + 1125 ADP + 2250 phosphate + 1125 GDP + 48 tRNA(Val), cytoplasmic + 37 tRNA(Ile), cytoplasmic + 79 tRNA(Leu), cytoplasmic + 15 tRNA(Trp), cytoplasmic + 10 tRNA(Met), cytoplasmic + 8 tRNA(Cys), cytoplasmic + 8 tRNA(His), cytoplasmic + 29 tRNA(Tyr), cytoplasmic + 32 tRNA(Ala), cytoplasmic + 17 tRNA(Asn), cytoplasmic + 18 tRNA(Gln), cytoplasmic + 22 tRNA(Gly), cytoplasmic + 26 tRNA(Lys), cytoplasmic + 64 tRNA(Phe), cytoplasmic + 26 tRNA(Pro), cytoplasmic + 41 tRNA(Ser), cytoplasmic + 33 tRNA(Thr), cytoplasmic + 21 tRNA(Asp), cytoplasmic + KLMA 30269 peptide + 20 s_1583 + 8 s_1591 in the cytoplasm. r_KLMA_30269_peptide_translation, no gene assigned.
- 977 ATP + 1954 H2O + 977 GTP + 40 Val-tRNA(Val) + 25 Ile-tRNA(Ile) + 54 Leu-tRNA(Leu) + 2 Trp-tRNA(Trp) + 10 Met-tRNA(Met) + 3 Cys-tRNA(Cys) + 12 His-tRNA(His) + 11 Tyr-tRNA(Tyr) + 32 Ala-tRNA(Ala) + 22 Asn-tRNA(Asn) + 16 Gln-tRNA(Gln) + 41 Gly-tRNA(Gly) + 38 Lys-tRNA(Lys) + 21 Phe-tRNA(Phe) + 17 Pro-tRNA(Pro) + 46 Ser-tRNA(Ser) + 29 Thr-tRNA(Thr) + 27 Asp-tRNA(Asp) + 15 s_0428 + 27 s_0748 -> 1954 H+ + 977 ADP + 1954 phosphate + 977 GDP + 40 tRNA(Val), cytoplasmic + 25 tRNA(Ile), cytoplasmic + 54 tRNA(Leu), cytoplasmic + 2 tRNA(Trp), cytoplasmic + 10 tRNA(Met), cytoplasmic + 3 tRNA(Cys), cytoplasmic + 12 tRNA(His), cytoplasmic + 11 tRNA(Tyr), cytoplasmic + 32 tRNA(Ala), cytoplasmic + 22 tRNA(Asn), cytoplasmic + 16 tRNA(Gln), cytoplasmic + 41 tRNA(Gly), cytoplasmic + 38 tRNA(Lys), cytoplasmic + 21 tRNA(Phe), cytoplasmic + 17 tRNA(Pro), cytoplasmic + 46 tRNA(Ser), cytoplasmic + 29 tRNA(Thr), cytoplasmic + 27 tRNA(Asp), cytoplasmic + KLMA 30274 peptide + 15 s_1583 + 27 s_1591 in the cytoplasm. r_KLMA_30274_peptide_translation, no gene assigned.
- 785 ATP + 1570 H2O + 785 GTP + 22 Val-tRNA(Val) + 26 Ile-tRNA(Ile) + 36 Leu-tRNA(Leu) + 3 Trp-tRNA(Trp) + 12 Met-tRNA(Met) + 8 Cys-tRNA(Cys) + 16 His-tRNA(His) + 15 Tyr-tRNA(Tyr) + 31 Ala-tRNA(Ala) + 17 Asn-tRNA(Asn) + 10 Gln-tRNA(Gln) + 29 Gly-tRNA(Gly) + 27 Lys-tRNA(Lys) + 13 Phe-tRNA(Phe) + 17 Pro-tRNA(Pro) + 24 Ser-tRNA(Ser) + 26 Thr-tRNA(Thr) + 25 Asp-tRNA(Asp) + 13 s_0428 + 22 s_0748 -> 1570 H+ + 785 ADP + 1570 phosphate + 785 GDP + 22 tRNA(Val), cytoplasmic + 26 tRNA(Ile), cytoplasmic + 36 tRNA(Leu), cytoplasmic + 3 tRNA(Trp), cytoplasmic + 12 tRNA(Met), cytoplasmic + 8 tRNA(Cys), cytoplasmic + 16 tRNA(His), cytoplasmic + 15 tRNA(Tyr), cytoplasmic + 31 tRNA(Ala), cytoplasmic + 17 tRNA(Asn), cytoplasmic + 10 tRNA(Gln), cytoplasmic + 29 tRNA(Gly), cytoplasmic + 27 tRNA(Lys), cytoplasmic + 13 tRNA(Phe), cytoplasmic + 17 tRNA(Pro), cytoplasmic + 24 tRNA(Ser), cytoplasmic + 26 tRNA(Thr), cytoplasmic + 25 tRNA(Asp), cytoplasmic + KLMA 30275 peptide + 13 s_1583 + 22 s_1591 in the cytoplasm. r_KLMA_30275_peptide_translation, no gene assigned.
- 1169 ATP + 2338 H2O + 1169 GTP + 59 Val-tRNA(Val) + 55 Ile-tRNA(Ile) + 62 Leu-tRNA(Leu) + 14 Trp-tRNA(Trp) + 15 Met-tRNA(Met) + 11 Cys-tRNA(Cys) + 13 His-tRNA(His) + 22 Tyr-tRNA(Tyr) + 49 Ala-tRNA(Ala) + 14 Asn-tRNA(Asn) + 14 Gln-tRNA(Gln) + 42 Gly-tRNA(Gly) + 33 Lys-tRNA(Lys) + 23 Phe-tRNA(Phe) + 16 Pro-tRNA(Pro) + 49 Ser-tRNA(Ser) + 36 Thr-tRNA(Thr) + 14 Asp-tRNA(Asp) + 22 s_0428 + 21 s_0748 -> 2338 H+ + 1169 ADP + 2338 phosphate + 1169 GDP + 59 tRNA(Val), cytoplasmic + 55 tRNA(Ile), cytoplasmic + 62 tRNA(Leu), cytoplasmic + 14 tRNA(Trp), cytoplasmic + 15 tRNA(Met), cytoplasmic + 11 tRNA(Cys), cytoplasmic + 13 tRNA(His), cytoplasmic + 22 tRNA(Tyr), cytoplasmic + 49 tRNA(Ala), cytoplasmic + 14 tRNA(Asn), cytoplasmic + 14 tRNA(Gln), cytoplasmic + 42 tRNA(Gly), cytoplasmic + 33 tRNA(Lys), cytoplasmic + 23 tRNA(Phe), cytoplasmic + 16 tRNA(Pro), cytoplasmic + 49 tRNA(Ser), cytoplasmic + 36 tRNA(Thr), cytoplasmic + 14 tRNA(Asp), cytoplasmic + KLMA 30276 peptide + 22 s_1583 + 21 s_1591 in the cytoplasm. r_KLMA_30276_peptide_translation, no gene assigned.
- 1055 ATP + 2110 H2O + 1055 GTP + 40 Val-tRNA(Val) + 20 Ile-tRNA(Ile) + 54 Leu-tRNA(Leu) + 5 Trp-tRNA(Trp) + 10 Met-tRNA(Met) + 11 Cys-tRNA(Cys) + 13 His-tRNA(His) + 15 Tyr-tRNA(Tyr) + 31 Ala-tRNA(Ala) + 24 Asn-tRNA(Asn) + 21 Gln-tRNA(Gln) + 39 Gly-tRNA(Gly) + 33 Lys-tRNA(Lys) + 20 Phe-tRNA(Phe) + 31 Pro-tRNA(Pro) + 48 Ser-tRNA(Ser) + 35 Thr-tRNA(Thr) + 22 Asp-tRNA(Asp) + 17 s_0428 + 38 s_0748 -> 2110 H+ + 1055 ADP + 2110 phosphate + 1055 GDP + 40 tRNA(Val), cytoplasmic + 20 tRNA(Ile), cytoplasmic + 54 tRNA(Leu), cytoplasmic + 5 tRNA(Trp), cytoplasmic + 10 tRNA(Met), cytoplasmic + 11 tRNA(Cys), cytoplasmic + 13 tRNA(His), cytoplasmic + 15 tRNA(Tyr), cytoplasmic + 31 tRNA(Ala), cytoplasmic + 24 tRNA(Asn), cytoplasmic + 21 tRNA(Gln), cytoplasmic + 39 tRNA(Gly), cytoplasmic + 33 tRNA(Lys), cytoplasmic + 20 tRNA(Phe), cytoplasmic + 31 tRNA(Pro), cytoplasmic + 48 tRNA(Ser), cytoplasmic + 35 tRNA(Thr), cytoplasmic + 22 tRNA(Asp), cytoplasmic + KLMA 30281 peptide + 17 s_1583 + 38 s_1591 in the cytoplasm. r_KLMA_30281_peptide_translation, no gene assigned.
- 1031 ATP + 2062 H2O + 1031 GTP + 30 Val-tRNA(Val) + 26 Ile-tRNA(Ile) + 45 Leu-tRNA(Leu) + 4 Trp-tRNA(Trp) + 17 Met-tRNA(Met) + 8 Cys-tRNA(Cys) + 13 His-tRNA(His) + 16 Tyr-tRNA(Tyr) + 24 Ala-tRNA(Ala) + 27 Asn-tRNA(Asn) + 16 Gln-tRNA(Gln) + 25 Gly-tRNA(Gly) + 39 Lys-tRNA(Lys) + 21 Phe-tRNA(Phe) + 23 Pro-tRNA(Pro) + 53 Ser-tRNA(Ser) + 32 Thr-tRNA(Thr) + 30 Asp-tRNA(Asp) + 24 s_0428 + 42 s_0748 -> 2062 H+ + 1031 ADP + 2062 phosphate + 1031 GDP + 30 tRNA(Val), cytoplasmic + 26 tRNA(Ile), cytoplasmic + 45 tRNA(Leu), cytoplasmic + 4 tRNA(Trp), cytoplasmic + 17 tRNA(Met), cytoplasmic + 8 tRNA(Cys), cytoplasmic + 13 tRNA(His), cytoplasmic + 16 tRNA(Tyr), cytoplasmic + 24 tRNA(Ala), cytoplasmic + 27 tRNA(Asn), cytoplasmic + 16 tRNA(Gln), cytoplasmic + 25 tRNA(Gly), cytoplasmic + 39 tRNA(Lys), cytoplasmic + 21 tRNA(Phe), cytoplasmic + 23 tRNA(Pro), cytoplasmic + 53 tRNA(Ser), cytoplasmic + 32 tRNA(Thr), cytoplasmic + 30 tRNA(Asp), cytoplasmic + KLMA 30282 peptide + 24 s_1583 + 42 s_1591 in the cytoplasm. r_KLMA_30282_peptide_translation, no gene assigned.
- 457 ATP + 914 H2O + 457 GTP + 14 Val-tRNA(Val) + 16 Ile-tRNA(Ile) + 32 Leu-tRNA(Leu) + 2 Trp-tRNA(Trp) + 3 Met-tRNA(Met) + Cys-tRNA(Cys) + 4 His-tRNA(His) + 8 Tyr-tRNA(Tyr) + 9 Ala-tRNA(Ala) + 5 Asn-tRNA(Asn) + 9 Gln-tRNA(Gln) + 17 Gly-tRNA(Gly) + 19 Lys-tRNA(Lys) + 4 Phe-tRNA(Phe) + 15 Pro-tRNA(Pro) + 21 Ser-tRNA(Ser) + 11 Thr-tRNA(Thr) + 14 Asp-tRNA(Asp) + 10 s_0428 + 14 s_0748 -> 914 H+ + 457 ADP + 914 phosphate + 457 GDP + 14 tRNA(Val), cytoplasmic + 16 tRNA(Ile), cytoplasmic + 32 tRNA(Leu), cytoplasmic + 2 tRNA(Trp), cytoplasmic + 3 tRNA(Met), cytoplasmic + tRNA(Cys), cytoplasmic + 4 tRNA(His), cytoplasmic + 8 tRNA(Tyr), cytoplasmic + 9 tRNA(Ala), cytoplasmic + 5 tRNA(Asn), cytoplasmic + 9 tRNA(Gln), cytoplasmic + 17 tRNA(Gly), cytoplasmic + 19 tRNA(Lys), cytoplasmic + 4 tRNA(Phe), cytoplasmic + 15 tRNA(Pro), cytoplasmic + 21 tRNA(Ser), cytoplasmic + 11 tRNA(Thr), cytoplasmic + 14 tRNA(Asp), cytoplasmic + KLMA 30292 peptide + 10 s_1583 + 14 s_1591 in the cytoplasm. r_KLMA_30292_peptide_translation, no gene assigned.
- 985 ATP + 1970 H2O + 985 GTP + 25 Val-tRNA(Val) + 35 Ile-tRNA(Ile) + 53 Leu-tRNA(Leu) + 4 Trp-tRNA(Trp) + 14 Met-tRNA(Met) + 7 Cys-tRNA(Cys) + 13 His-tRNA(His) + 15 Tyr-tRNA(Tyr) + 23 Ala-tRNA(Ala) + 33 Asn-tRNA(Asn) + 16 Gln-tRNA(Gln) + 21 Gly-tRNA(Gly) + 39 Lys-tRNA(Lys) + 25 Phe-tRNA(Phe) + 23 Pro-tRNA(Pro) + 35 Ser-tRNA(Ser) + 28 Thr-tRNA(Thr) + 26 Asp-tRNA(Asp) + 19 s_0428 + 38 s_0748 -> 1970 H+ + 985 ADP + 1970 phosphate + 985 GDP + 25 tRNA(Val), cytoplasmic + 35 tRNA(Ile), cytoplasmic + 53 tRNA(Leu), cytoplasmic + 4 tRNA(Trp), cytoplasmic + 14 tRNA(Met), cytoplasmic + 7 tRNA(Cys), cytoplasmic + 13 tRNA(His), cytoplasmic + 15 tRNA(Tyr), cytoplasmic + 23 tRNA(Ala), cytoplasmic + 33 tRNA(Asn), cytoplasmic + 16 tRNA(Gln), cytoplasmic + 21 tRNA(Gly), cytoplasmic + 39 tRNA(Lys), cytoplasmic + 25 tRNA(Phe), cytoplasmic + 23 tRNA(Pro), cytoplasmic + 35 tRNA(Ser), cytoplasmic + 28 tRNA(Thr), cytoplasmic + 26 tRNA(Asp), cytoplasmic + KLMA 30295 peptide + 19 s_1583 + 38 s_1591 in the cytoplasm. r_KLMA_30295_peptide_translation, no gene assigned.
- 3133 ATP + 6266 H2O + 3133 GTP + 74 Val-tRNA(Val) + 72 Ile-tRNA(Ile) + 134 Leu-tRNA(Leu) + 19 Trp-tRNA(Trp) + 34 Met-tRNA(Met) + 5 Cys-tRNA(Cys) + 35 His-tRNA(His) + 43 Tyr-tRNA(Tyr) + 89 Ala-tRNA(Ala) + 87 Asn-tRNA(Asn) + 52 Gln-tRNA(Gln) + 99 Gly-tRNA(Gly) + 138 Lys-tRNA(Lys) + 55 Phe-tRNA(Phe) + 58 Pro-tRNA(Pro) + 132 Ser-tRNA(Ser) + 74 Thr-tRNA(Thr) + 112 Asp-tRNA(Asp) + 103 s_0428 + 151 s_0748 -> 6266 H+ + 3133 ADP + 6266 phosphate + 3133 GDP + 74 tRNA(Val), cytoplasmic + 72 tRNA(Ile), cytoplasmic + 134 tRNA(Leu), cytoplasmic + 19 tRNA(Trp), cytoplasmic + 34 tRNA(Met), cytoplasmic + 5 tRNA(Cys), cytoplasmic + 35 tRNA(His), cytoplasmic + 43 tRNA(Tyr), cytoplasmic + 89 tRNA(Ala), cytoplasmic + 87 tRNA(Asn), cytoplasmic + 52 tRNA(Gln), cytoplasmic + 99 tRNA(Gly), cytoplasmic + 138 tRNA(Lys), cytoplasmic + 55 tRNA(Phe), cytoplasmic + 58 tRNA(Pro), cytoplasmic + 132 tRNA(Ser), cytoplasmic + 74 tRNA(Thr), cytoplasmic + 112 tRNA(Asp), cytoplasmic + KLMA 30300 peptide + 103 s_1583 + 151 s_1591 in the cytoplasm. r_KLMA_30300_peptide_translation, no gene assigned.
- 2011 ATP + 4022 H2O + 2011 GTP + 63 Val-tRNA(Val) + 91 Ile-tRNA(Ile) + 124 Leu-tRNA(Leu) + 21 Trp-tRNA(Trp) + 26 Met-tRNA(Met) + 19 Cys-tRNA(Cys) + 23 His-tRNA(His) + 33 Tyr-tRNA(Tyr) + 55 Ala-tRNA(Ala) + 47 Asn-tRNA(Asn) + 42 Gln-tRNA(Gln) + 59 Gly-tRNA(Gly) + 44 Lys-tRNA(Lys) + 68 Phe-tRNA(Phe) + 37 Pro-tRNA(Pro) + 82 Ser-tRNA(Ser) + 55 Thr-tRNA(Thr) + 48 Asp-tRNA(Asp) + 33 s_0428 + 35 s_0748 -> 4022 H+ + 2011 ADP + 4022 phosphate + 2011 GDP + 63 tRNA(Val), cytoplasmic + 91 tRNA(Ile), cytoplasmic + 124 tRNA(Leu), cytoplasmic + 21 tRNA(Trp), cytoplasmic + 26 tRNA(Met), cytoplasmic + 19 tRNA(Cys), cytoplasmic + 23 tRNA(His), cytoplasmic + 33 tRNA(Tyr), cytoplasmic + 55 tRNA(Ala), cytoplasmic + 47 tRNA(Asn), cytoplasmic + 42 tRNA(Gln), cytoplasmic + 59 tRNA(Gly), cytoplasmic + 44 tRNA(Lys), cytoplasmic + 68 tRNA(Phe), cytoplasmic + 37 tRNA(Pro), cytoplasmic + 82 tRNA(Ser), cytoplasmic + 55 tRNA(Thr), cytoplasmic + 48 tRNA(Asp), cytoplasmic + KLMA 30302 peptide + 33 s_1583 + 35 s_1591 in the cytoplasm. r_KLMA_30302_peptide_translation, no gene assigned.
- 1453 ATP + 2906 H2O + 1453 GTP + 65 Val-tRNA(Val) + 62 Ile-tRNA(Ile) + 68 Leu-tRNA(Leu) + 13 Trp-tRNA(Trp) + 25 Met-tRNA(Met) + 10 Cys-tRNA(Cys) + 7 His-tRNA(His) + 35 Tyr-tRNA(Tyr) + 82 Ala-tRNA(Ala) + 19 Asn-tRNA(Asn) + 15 Gln-tRNA(Gln) + 53 Gly-tRNA(Gly) + 27 Lys-tRNA(Lys) + 34 Phe-tRNA(Phe) + 27 Pro-tRNA(Pro) + 60 Ser-tRNA(Ser) + 49 Thr-tRNA(Thr) + 26 Asp-tRNA(Asp) + 21 s_0428 + 28 s_0748 -> 2906 H+ + 1453 ADP + 2906 phosphate + 1453 GDP + 65 tRNA(Val), cytoplasmic + 62 tRNA(Ile), cytoplasmic + 68 tRNA(Leu), cytoplasmic + 13 tRNA(Trp), cytoplasmic + 25 tRNA(Met), cytoplasmic + 10 tRNA(Cys), cytoplasmic + 7 tRNA(His), cytoplasmic + 35 tRNA(Tyr), cytoplasmic + 82 tRNA(Ala), cytoplasmic + 19 tRNA(Asn), cytoplasmic + 15 tRNA(Gln), cytoplasmic + 53 tRNA(Gly), cytoplasmic + 27 tRNA(Lys), cytoplasmic + 34 tRNA(Phe), cytoplasmic + 27 tRNA(Pro), cytoplasmic + 60 tRNA(Ser), cytoplasmic + 49 tRNA(Thr), cytoplasmic + 26 tRNA(Asp), cytoplasmic + KLMA 30305 peptide + 21 s_1583 + 28 s_1591 in the cytoplasm. r_KLMA_30305_peptide_translation, no gene assigned.
- 989 ATP + 1978 H2O + 989 GTP + 37 Val-tRNA(Val) + 40 Ile-tRNA(Ile) + 60 Leu-tRNA(Leu) + 10 Trp-tRNA(Trp) + 12 Met-tRNA(Met) + 11 Cys-tRNA(Cys) + 5 His-tRNA(His) + 19 Tyr-tRNA(Tyr) + 42 Ala-tRNA(Ala) + 18 Asn-tRNA(Asn) + 10 Gln-tRNA(Gln) + 48 Gly-tRNA(Gly) + 22 Lys-tRNA(Lys) + 28 Phe-tRNA(Phe) + 19 Pro-tRNA(Pro) + 36 Ser-tRNA(Ser) + 28 Thr-tRNA(Thr) + 18 Asp-tRNA(Asp) + 19 s_0428 + 12 s_0748 -> 1978 H+ + 989 ADP + 1978 phosphate + 989 GDP + 37 tRNA(Val), cytoplasmic + 40 tRNA(Ile), cytoplasmic + 60 tRNA(Leu), cytoplasmic + 10 tRNA(Trp), cytoplasmic + 12 tRNA(Met), cytoplasmic + 11 tRNA(Cys), cytoplasmic + 5 tRNA(His), cytoplasmic + 19 tRNA(Tyr), cytoplasmic + 42 tRNA(Ala), cytoplasmic + 18 tRNA(Asn), cytoplasmic + 10 tRNA(Gln), cytoplasmic + 48 tRNA(Gly), cytoplasmic + 22 tRNA(Lys), cytoplasmic + 28 tRNA(Phe), cytoplasmic + 19 tRNA(Pro), cytoplasmic + 36 tRNA(Ser), cytoplasmic + 28 tRNA(Thr), cytoplasmic + 18 tRNA(Asp), cytoplasmic + KLMA 30310 peptide + 19 s_1583 + 12 s_1591 in the cytoplasm. r_KLMA_30310_peptide_translation, no gene assigned.
- 1563 ATP + 3126 H2O + 1563 GTP + 46 Val-tRNA(Val) + 49 Ile-tRNA(Ile) + 63 Leu-tRNA(Leu) + 10 Trp-tRNA(Trp) + 16 Met-tRNA(Met) + 7 Cys-tRNA(Cys) + 17 His-tRNA(His) + 21 Tyr-tRNA(Tyr) + 69 Ala-tRNA(Ala) + 44 Asn-tRNA(Asn) + 21 Gln-tRNA(Gln) + 73 Gly-tRNA(Gly) + 58 Lys-tRNA(Lys) + 32 Phe-tRNA(Phe) + 40 Pro-tRNA(Pro) + 41 Ser-tRNA(Ser) + 53 Thr-tRNA(Thr) + 48 Asp-tRNA(Asp) + 30 s_0428 + 43 s_0748 -> 3126 H+ + 1563 ADP + 3126 phosphate + 1563 GDP + 46 tRNA(Val), cytoplasmic + 49 tRNA(Ile), cytoplasmic + 63 tRNA(Leu), cytoplasmic + 10 tRNA(Trp), cytoplasmic + 16 tRNA(Met), cytoplasmic + 7 tRNA(Cys), cytoplasmic + 17 tRNA(His), cytoplasmic + 21 tRNA(Tyr), cytoplasmic + 69 tRNA(Ala), cytoplasmic + 44 tRNA(Asn), cytoplasmic + 21 tRNA(Gln), cytoplasmic + 73 tRNA(Gly), cytoplasmic + 58 tRNA(Lys), cytoplasmic + 32 tRNA(Phe), cytoplasmic + 40 tRNA(Pro), cytoplasmic + 41 tRNA(Ser), cytoplasmic + 53 tRNA(Thr), cytoplasmic + 48 tRNA(Asp), cytoplasmic + KLMA 30312 peptide + 30 s_1583 + 43 s_1591 in the cytoplasm. r_KLMA_30312_peptide_translation, no gene assigned.
- 3817 ATP + 7634 H2O + 3817 GTP + 117 Val-tRNA(Val) + 140 Ile-tRNA(Ile) + 224 Leu-tRNA(Leu) + 15 Trp-tRNA(Trp) + 45 Met-tRNA(Met) + 25 Cys-tRNA(Cys) + 51 His-tRNA(His) + 69 Tyr-tRNA(Tyr) + 103 Ala-tRNA(Ala) + 102 Asn-tRNA(Asn) + 58 Gln-tRNA(Gln) + 66 Gly-tRNA(Gly) + 138 Lys-tRNA(Lys) + 103 Phe-tRNA(Phe) + 62 Pro-tRNA(Pro) + 186 Ser-tRNA(Ser) + 104 Thr-tRNA(Thr) + 100 Asp-tRNA(Asp) + 84 s_0428 + 116 s_0748 -> 7634 H+ + 3817 ADP + 7634 phosphate + 3817 GDP + 117 tRNA(Val), cytoplasmic + 140 tRNA(Ile), cytoplasmic + 224 tRNA(Leu), cytoplasmic + 15 tRNA(Trp), cytoplasmic + 45 tRNA(Met), cytoplasmic + 25 tRNA(Cys), cytoplasmic + 51 tRNA(His), cytoplasmic + 69 tRNA(Tyr), cytoplasmic + 103 tRNA(Ala), cytoplasmic + 102 tRNA(Asn), cytoplasmic + 58 tRNA(Gln), cytoplasmic + 66 tRNA(Gly), cytoplasmic + 138 tRNA(Lys), cytoplasmic + 103 tRNA(Phe), cytoplasmic + 62 tRNA(Pro), cytoplasmic + 186 tRNA(Ser), cytoplasmic + 104 tRNA(Thr), cytoplasmic + 100 tRNA(Asp), cytoplasmic + KLMA 30314 peptide + 84 s_1583 + 116 s_1591 in the cytoplasm. r_KLMA_30314_peptide_translation, no gene assigned.
- 925 ATP + 1850 H2O + 925 GTP + 35 Val-tRNA(Val) + 26 Ile-tRNA(Ile) + 52 Leu-tRNA(Leu) + 3 Trp-tRNA(Trp) + 10 Met-tRNA(Met) + 7 Cys-tRNA(Cys) + 13 His-tRNA(His) + 15 Tyr-tRNA(Tyr) + 25 Ala-tRNA(Ala) + 26 Asn-tRNA(Asn) + 28 Gln-tRNA(Gln) + 26 Gly-tRNA(Gly) + 26 Lys-tRNA(Lys) + 18 Phe-tRNA(Phe) + 20 Pro-tRNA(Pro) + 36 Ser-tRNA(Ser) + 30 Thr-tRNA(Thr) + 26 Asp-tRNA(Asp) + 20 s_0428 + 20 s_0748 -> 1850 H+ + 925 ADP + 1850 phosphate + 925 GDP + 35 tRNA(Val), cytoplasmic + 26 tRNA(Ile), cytoplasmic + 52 tRNA(Leu), cytoplasmic + 3 tRNA(Trp), cytoplasmic + 10 tRNA(Met), cytoplasmic + 7 tRNA(Cys), cytoplasmic + 13 tRNA(His), cytoplasmic + 15 tRNA(Tyr), cytoplasmic + 25 tRNA(Ala), cytoplasmic + 26 tRNA(Asn), cytoplasmic + 28 tRNA(Gln), cytoplasmic + 26 tRNA(Gly), cytoplasmic + 26 tRNA(Lys), cytoplasmic + 18 tRNA(Phe), cytoplasmic + 20 tRNA(Pro), cytoplasmic + 36 tRNA(Ser), cytoplasmic + 30 tRNA(Thr), cytoplasmic + 26 tRNA(Asp), cytoplasmic + KLMA 30325 peptide + 20 s_1583 + 20 s_1591 in the cytoplasm. r_KLMA_30325_peptide_translation, no gene assigned.
- 1437 ATP + 2874 H2O + 1437 GTP + 57 Val-tRNA(Val) + 55 Ile-tRNA(Ile) + 68 Leu-tRNA(Leu) + 6 Trp-tRNA(Trp) + 16 Met-tRNA(Met) + 8 Cys-tRNA(Cys) + 19 His-tRNA(His) + 19 Tyr-tRNA(Tyr) + 48 Ala-tRNA(Ala) + 32 Asn-tRNA(Asn) + 19 Gln-tRNA(Gln) + 35 Gly-tRNA(Gly) + 53 Lys-tRNA(Lys) + 30 Phe-tRNA(Phe) + 37 Pro-tRNA(Pro) + 57 Ser-tRNA(Ser) + 38 Thr-tRNA(Thr) + 39 Asp-tRNA(Asp) + 42 s_0428 + 40 s_0748 -> 2874 H+ + 1437 ADP + 2874 phosphate + 1437 GDP + 57 tRNA(Val), cytoplasmic + 55 tRNA(Ile), cytoplasmic + 68 tRNA(Leu), cytoplasmic + 6 tRNA(Trp), cytoplasmic + 16 tRNA(Met), cytoplasmic + 8 tRNA(Cys), cytoplasmic + 19 tRNA(His), cytoplasmic + 19 tRNA(Tyr), cytoplasmic + 48 tRNA(Ala), cytoplasmic + 32 tRNA(Asn), cytoplasmic + 19 tRNA(Gln), cytoplasmic + 35 tRNA(Gly), cytoplasmic + 53 tRNA(Lys), cytoplasmic + 30 tRNA(Phe), cytoplasmic + 37 tRNA(Pro), cytoplasmic + 57 tRNA(Ser), cytoplasmic + 38 tRNA(Thr), cytoplasmic + 39 tRNA(Asp), cytoplasmic + KLMA 30327 peptide + 42 s_1583 + 40 s_1591 in the cytoplasm. r_KLMA_30327_peptide_translation, no gene assigned.
- 1465 ATP + 2930 H2O + 1465 GTP + 47 Val-tRNA(Val) + 40 Ile-tRNA(Ile) + 67 Leu-tRNA(Leu) + 19 Trp-tRNA(Trp) + 16 Met-tRNA(Met) + 17 Cys-tRNA(Cys) + 20 His-tRNA(His) + 43 Tyr-tRNA(Tyr) + 44 Ala-tRNA(Ala) + 32 Asn-tRNA(Asn) + 18 Gln-tRNA(Gln) + 42 Gly-tRNA(Gly) + 50 Lys-tRNA(Lys) + 37 Phe-tRNA(Phe) + 36 Pro-tRNA(Pro) + 46 Ser-tRNA(Ser) + 46 Thr-tRNA(Thr) + 32 Asp-tRNA(Asp) + 28 s_0428 + 52 s_0748 -> 2930 H+ + 1465 ADP + 2930 phosphate + 1465 GDP + 47 tRNA(Val), cytoplasmic + 40 tRNA(Ile), cytoplasmic + 67 tRNA(Leu), cytoplasmic + 19 tRNA(Trp), cytoplasmic + 16 tRNA(Met), cytoplasmic + 17 tRNA(Cys), cytoplasmic + 20 tRNA(His), cytoplasmic + 43 tRNA(Tyr), cytoplasmic + 44 tRNA(Ala), cytoplasmic + 32 tRNA(Asn), cytoplasmic + 18 tRNA(Gln), cytoplasmic + 42 tRNA(Gly), cytoplasmic + 50 tRNA(Lys), cytoplasmic + 37 tRNA(Phe), cytoplasmic + 36 tRNA(Pro), cytoplasmic + 46 tRNA(Ser), cytoplasmic + 46 tRNA(Thr), cytoplasmic + 32 tRNA(Asp), cytoplasmic + KLMA 30341 peptide + 28 s_1583 + 52 s_1591 in the cytoplasm. r_KLMA_30341_peptide_translation, no gene assigned.
- 621 ATP + 1242 H2O + 621 GTP + 23 Val-tRNA(Val) + 20 Ile-tRNA(Ile) + 25 Leu-tRNA(Leu) + 6 Trp-tRNA(Trp) + 13 Met-tRNA(Met) + 6 Cys-tRNA(Cys) + 8 His-tRNA(His) + 11 Tyr-tRNA(Tyr) + 35 Ala-tRNA(Ala) + 12 Asn-tRNA(Asn) + 9 Gln-tRNA(Gln) + 27 Gly-tRNA(Gly) + 9 Lys-tRNA(Lys) + 21 Phe-tRNA(Phe) + 19 Pro-tRNA(Pro) + 16 Ser-tRNA(Ser) + 14 Thr-tRNA(Thr) + 7 Asp-tRNA(Asp) + 13 s_0428 + 16 s_0748 -> 1242 H+ + 621 ADP + 1242 phosphate + 621 GDP + 23 tRNA(Val), cytoplasmic + 20 tRNA(Ile), cytoplasmic + 25 tRNA(Leu), cytoplasmic + 6 tRNA(Trp), cytoplasmic + 13 tRNA(Met), cytoplasmic + 6 tRNA(Cys), cytoplasmic + 8 tRNA(His), cytoplasmic + 11 tRNA(Tyr), cytoplasmic + 35 tRNA(Ala), cytoplasmic + 12 tRNA(Asn), cytoplasmic + 9 tRNA(Gln), cytoplasmic + 27 tRNA(Gly), cytoplasmic + 9 tRNA(Lys), cytoplasmic + 21 tRNA(Phe), cytoplasmic + 19 tRNA(Pro), cytoplasmic + 16 tRNA(Ser), cytoplasmic + 14 tRNA(Thr), cytoplasmic + 7 tRNA(Asp), cytoplasmic + KLMA 30348 peptide + 13 s_1583 + 16 s_1591 in the cytoplasm. r_KLMA_30348_peptide_translation, no gene assigned.
- 917 ATP + 1834 H2O + 917 GTP + 24 Val-tRNA(Val) + 26 Ile-tRNA(Ile) + 27 Leu-tRNA(Leu) + 12 Trp-tRNA(Trp) + 6 Met-tRNA(Met) + 8 Cys-tRNA(Cys) + 12 His-tRNA(His) + 26 Tyr-tRNA(Tyr) + 21 Ala-tRNA(Ala) + 27 Asn-tRNA(Asn) + 12 Gln-tRNA(Gln) + 26 Gly-tRNA(Gly) + 32 Lys-tRNA(Lys) + 33 Phe-tRNA(Phe) + 29 Pro-tRNA(Pro) + 29 Ser-tRNA(Ser) + 23 Thr-tRNA(Thr) + 34 Asp-tRNA(Asp) + 20 s_0428 + 31 s_0748 -> 1834 H+ + 917 ADP + 1834 phosphate + 917 GDP + 24 tRNA(Val), cytoplasmic + 26 tRNA(Ile), cytoplasmic + 27 tRNA(Leu), cytoplasmic + 12 tRNA(Trp), cytoplasmic + 6 tRNA(Met), cytoplasmic + 8 tRNA(Cys), cytoplasmic + 12 tRNA(His), cytoplasmic + 26 tRNA(Tyr), cytoplasmic + 21 tRNA(Ala), cytoplasmic + 27 tRNA(Asn), cytoplasmic + 12 tRNA(Gln), cytoplasmic + 26 tRNA(Gly), cytoplasmic + 32 tRNA(Lys), cytoplasmic + 33 tRNA(Phe), cytoplasmic + 29 tRNA(Pro), cytoplasmic + 29 tRNA(Ser), cytoplasmic + 23 tRNA(Thr), cytoplasmic + 34 tRNA(Asp), cytoplasmic + KLMA 30349 peptide + 20 s_1583 + 31 s_1591 in the cytoplasm. r_KLMA_30349_peptide_translation, no gene assigned.
- 1657 ATP + 3314 H2O + 1657 GTP + 53 Val-tRNA(Val) + 75 Ile-tRNA(Ile) + 77 Leu-tRNA(Leu) + 8 Trp-tRNA(Trp) + 18 Met-tRNA(Met) + 15 Cys-tRNA(Cys) + 9 His-tRNA(His) + 36 Tyr-tRNA(Tyr) + 41 Ala-tRNA(Ala) + 57 Asn-tRNA(Asn) + 20 Gln-tRNA(Gln) + 55 Gly-tRNA(Gly) + 34 Lys-tRNA(Lys) + 57 Phe-tRNA(Phe) + 27 Pro-tRNA(Pro) + 89 Ser-tRNA(Ser) + 39 Thr-tRNA(Thr) + 43 Asp-tRNA(Asp) + 45 s_0428 + 30 s_0748 -> 3314 H+ + 1657 ADP + 3314 phosphate + 1657 GDP + 53 tRNA(Val), cytoplasmic + 75 tRNA(Ile), cytoplasmic + 77 tRNA(Leu), cytoplasmic + 8 tRNA(Trp), cytoplasmic + 18 tRNA(Met), cytoplasmic + 15 tRNA(Cys), cytoplasmic + 9 tRNA(His), cytoplasmic + 36 tRNA(Tyr), cytoplasmic + 41 tRNA(Ala), cytoplasmic + 57 tRNA(Asn), cytoplasmic + 20 tRNA(Gln), cytoplasmic + 55 tRNA(Gly), cytoplasmic + 34 tRNA(Lys), cytoplasmic + 57 tRNA(Phe), cytoplasmic + 27 tRNA(Pro), cytoplasmic + 89 tRNA(Ser), cytoplasmic + 39 tRNA(Thr), cytoplasmic + 43 tRNA(Asp), cytoplasmic + KLMA 30352 peptide + 45 s_1583 + 30 s_1591 in the cytoplasm. r_KLMA_30352_peptide_translation, no gene assigned.
- 695 ATP + 1390 H2O + 695 GTP + 24 Val-tRNA(Val) + 25 Ile-tRNA(Ile) + 40 Leu-tRNA(Leu) + 3 Trp-tRNA(Trp) + 6 Met-tRNA(Met) + 4 Cys-tRNA(Cys) + 4 His-tRNA(His) + 13 Tyr-tRNA(Tyr) + 29 Ala-tRNA(Ala) + 18 Asn-tRNA(Asn) + 8 Gln-tRNA(Gln) + 22 Gly-tRNA(Gly) + 31 Lys-tRNA(Lys) + 15 Phe-tRNA(Phe) + 11 Pro-tRNA(Pro) + 30 Ser-tRNA(Ser) + 23 Thr-tRNA(Thr) + 10 Asp-tRNA(Asp) + 14 s_0428 + 17 s_0748 -> 1390 H+ + 695 ADP + 1390 phosphate + 695 GDP + 24 tRNA(Val), cytoplasmic + 25 tRNA(Ile), cytoplasmic + 40 tRNA(Leu), cytoplasmic + 3 tRNA(Trp), cytoplasmic + 6 tRNA(Met), cytoplasmic + 4 tRNA(Cys), cytoplasmic + 4 tRNA(His), cytoplasmic + 13 tRNA(Tyr), cytoplasmic + 29 tRNA(Ala), cytoplasmic + 18 tRNA(Asn), cytoplasmic + 8 tRNA(Gln), cytoplasmic + 22 tRNA(Gly), cytoplasmic + 31 tRNA(Lys), cytoplasmic + 15 tRNA(Phe), cytoplasmic + 11 tRNA(Pro), cytoplasmic + 30 tRNA(Ser), cytoplasmic + 23 tRNA(Thr), cytoplasmic + 10 tRNA(Asp), cytoplasmic + KLMA 30357 peptide + 14 s_1583 + 17 s_1591 in the cytoplasm. r_KLMA_30357_peptide_translation, no gene assigned.
- 689 ATP + 1378 H2O + 689 GTP + 23 Val-tRNA(Val) + 25 Ile-tRNA(Ile) + 31 Leu-tRNA(Leu) + 2 Trp-tRNA(Trp) + 5 Met-tRNA(Met) + 2 Cys-tRNA(Cys) + 4 His-tRNA(His) + 14 Tyr-tRNA(Tyr) + 25 Ala-tRNA(Ala) + 13 Asn-tRNA(Asn) + 8 Gln-tRNA(Gln) + 26 Gly-tRNA(Gly) + 30 Lys-tRNA(Lys) + 17 Phe-tRNA(Phe) + 19 Pro-tRNA(Pro) + 24 Ser-tRNA(Ser) + 12 Thr-tRNA(Thr) + 24 Asp-tRNA(Asp) + 14 s_0428 + 26 s_0748 -> 1378 H+ + 689 ADP + 1378 phosphate + 689 GDP + 23 tRNA(Val), cytoplasmic + 25 tRNA(Ile), cytoplasmic + 31 tRNA(Leu), cytoplasmic + 2 tRNA(Trp), cytoplasmic + 5 tRNA(Met), cytoplasmic + 2 tRNA(Cys), cytoplasmic + 4 tRNA(His), cytoplasmic + 14 tRNA(Tyr), cytoplasmic + 25 tRNA(Ala), cytoplasmic + 13 tRNA(Asn), cytoplasmic + 8 tRNA(Gln), cytoplasmic + 26 tRNA(Gly), cytoplasmic + 30 tRNA(Lys), cytoplasmic + 17 tRNA(Phe), cytoplasmic + 19 tRNA(Pro), cytoplasmic + 24 tRNA(Ser), cytoplasmic + 12 tRNA(Thr), cytoplasmic + 24 tRNA(Asp), cytoplasmic + KLMA 30365 peptide + 14 s_1583 + 26 s_1591 in the cytoplasm. r_KLMA_30365_peptide_translation, no gene assigned.
- 1405 ATP + 2810 H2O + 1405 GTP + 49 Val-tRNA(Val) + 39 Ile-tRNA(Ile) + 62 Leu-tRNA(Leu) + 9 Trp-tRNA(Trp) + 22 Met-tRNA(Met) + 6 Cys-tRNA(Cys) + 19 His-tRNA(His) + 30 Tyr-tRNA(Tyr) + 50 Ala-tRNA(Ala) + 39 Asn-tRNA(Asn) + 20 Gln-tRNA(Gln) + 43 Gly-tRNA(Gly) + 42 Lys-tRNA(Lys) + 35 Phe-tRNA(Phe) + 31 Pro-tRNA(Pro) + 31 Ser-tRNA(Ser) + 33 Thr-tRNA(Thr) + 52 Asp-tRNA(Asp) + 44 s_0428 + 46 s_0748 -> 2810 H+ + 1405 ADP + 2810 phosphate + 1405 GDP + 49 tRNA(Val), cytoplasmic + 39 tRNA(Ile), cytoplasmic + 62 tRNA(Leu), cytoplasmic + 9 tRNA(Trp), cytoplasmic + 22 tRNA(Met), cytoplasmic + 6 tRNA(Cys), cytoplasmic + 19 tRNA(His), cytoplasmic + 30 tRNA(Tyr), cytoplasmic + 50 tRNA(Ala), cytoplasmic + 39 tRNA(Asn), cytoplasmic + 20 tRNA(Gln), cytoplasmic + 43 tRNA(Gly), cytoplasmic + 42 tRNA(Lys), cytoplasmic + 35 tRNA(Phe), cytoplasmic + 31 tRNA(Pro), cytoplasmic + 31 tRNA(Ser), cytoplasmic + 33 tRNA(Thr), cytoplasmic + 52 tRNA(Asp), cytoplasmic + KLMA 30370 peptide + 44 s_1583 + 46 s_1591 in the cytoplasm. r_KLMA_30370_peptide_translation, no gene assigned.
- 1533 ATP + 3066 H2O + 1533 GTP + 56 Val-tRNA(Val) + 57 Ile-tRNA(Ile) + 72 Leu-tRNA(Leu) + 20 Trp-tRNA(Trp) + 21 Met-tRNA(Met) + 4 Cys-tRNA(Cys) + 13 His-tRNA(His) + 42 Tyr-tRNA(Tyr) + 62 Ala-tRNA(Ala) + 21 Asn-tRNA(Asn) + 15 Gln-tRNA(Gln) + 48 Gly-tRNA(Gly) + 42 Lys-tRNA(Lys) + 56 Phe-tRNA(Phe) + 26 Pro-tRNA(Pro) + 66 Ser-tRNA(Ser) + 42 Thr-tRNA(Thr) + 41 Asp-tRNA(Asp) + 28 s_0428 + 34 s_0748 -> 3066 H+ + 1533 ADP + 3066 phosphate + 1533 GDP + 56 tRNA(Val), cytoplasmic + 57 tRNA(Ile), cytoplasmic + 72 tRNA(Leu), cytoplasmic + 20 tRNA(Trp), cytoplasmic + 21 tRNA(Met), cytoplasmic + 4 tRNA(Cys), cytoplasmic + 13 tRNA(His), cytoplasmic + 42 tRNA(Tyr), cytoplasmic + 62 tRNA(Ala), cytoplasmic + 21 tRNA(Asn), cytoplasmic + 15 tRNA(Gln), cytoplasmic + 48 tRNA(Gly), cytoplasmic + 42 tRNA(Lys), cytoplasmic + 56 tRNA(Phe), cytoplasmic + 26 tRNA(Pro), cytoplasmic + 66 tRNA(Ser), cytoplasmic + 42 tRNA(Thr), cytoplasmic + 41 tRNA(Asp), cytoplasmic + KLMA 30378 peptide + 28 s_1583 + 34 s_1591 in the cytoplasm. r_KLMA_30378_peptide_translation, no gene assigned.
- 499 ATP + 998 H2O + 499 GTP + 25 Val-tRNA(Val) + 9 Ile-tRNA(Ile) + 24 Leu-tRNA(Leu) + 5 Trp-tRNA(Trp) + 3 Met-tRNA(Met) + 3 Cys-tRNA(Cys) + 4 His-tRNA(His) + 8 Tyr-tRNA(Tyr) + 21 Ala-tRNA(Ala) + 8 Asn-tRNA(Asn) + 4 Gln-tRNA(Gln) + 14 Gly-tRNA(Gly) + 17 Lys-tRNA(Lys) + 6 Phe-tRNA(Phe) + 11 Pro-tRNA(Pro) + 17 Ser-tRNA(Ser) + 23 Thr-tRNA(Thr) + 22 Asp-tRNA(Asp) + 9 s_0428 + 16 s_0748 -> 998 H+ + 499 ADP + 998 phosphate + 499 GDP + 25 tRNA(Val), cytoplasmic + 9 tRNA(Ile), cytoplasmic + 24 tRNA(Leu), cytoplasmic + 5 tRNA(Trp), cytoplasmic + 3 tRNA(Met), cytoplasmic + 3 tRNA(Cys), cytoplasmic + 4 tRNA(His), cytoplasmic + 8 tRNA(Tyr), cytoplasmic + 21 tRNA(Ala), cytoplasmic + 8 tRNA(Asn), cytoplasmic + 4 tRNA(Gln), cytoplasmic + 14 tRNA(Gly), cytoplasmic + 17 tRNA(Lys), cytoplasmic + 6 tRNA(Phe), cytoplasmic + 11 tRNA(Pro), cytoplasmic + 17 tRNA(Ser), cytoplasmic + 23 tRNA(Thr), cytoplasmic + 22 tRNA(Asp), cytoplasmic + KLMA 30398 peptide + 9 s_1583 + 16 s_1591 in the cytoplasm. r_KLMA_30398_peptide_translation, no gene assigned.
- 1729 ATP + 3458 H2O + 1729 GTP + 59 Val-tRNA(Val) + 38 Ile-tRNA(Ile) + 78 Leu-tRNA(Leu) + 21 Trp-tRNA(Trp) + 20 Met-tRNA(Met) + 5 Cys-tRNA(Cys) + 15 His-tRNA(His) + 29 Tyr-tRNA(Tyr) + 66 Ala-tRNA(Ala) + 41 Asn-tRNA(Asn) + 27 Gln-tRNA(Gln) + 42 Gly-tRNA(Gly) + 70 Lys-tRNA(Lys) + 44 Phe-tRNA(Phe) + 30 Pro-tRNA(Pro) + 61 Ser-tRNA(Ser) + 65 Thr-tRNA(Thr) + 64 Asp-tRNA(Asp) + 28 s_0428 + 61 s_0748 -> 3458 H+ + 1729 ADP + 3458 phosphate + 1729 GDP + 59 tRNA(Val), cytoplasmic + 38 tRNA(Ile), cytoplasmic + 78 tRNA(Leu), cytoplasmic + 21 tRNA(Trp), cytoplasmic + 20 tRNA(Met), cytoplasmic + 5 tRNA(Cys), cytoplasmic + 15 tRNA(His), cytoplasmic + 29 tRNA(Tyr), cytoplasmic + 66 tRNA(Ala), cytoplasmic + 41 tRNA(Asn), cytoplasmic + 27 tRNA(Gln), cytoplasmic + 42 tRNA(Gly), cytoplasmic + 70 tRNA(Lys), cytoplasmic + 44 tRNA(Phe), cytoplasmic + 30 tRNA(Pro), cytoplasmic + 61 tRNA(Ser), cytoplasmic + 65 tRNA(Thr), cytoplasmic + 64 tRNA(Asp), cytoplasmic + KLMA 30403 peptide + 28 s_1583 + 61 s_1591 in the cytoplasm. r_KLMA_30403_peptide_translation, no gene assigned.
- 499 ATP + 998 H2O + 499 GTP + 17 Val-tRNA(Val) + 22 Ile-tRNA(Ile) + 17 Leu-tRNA(Leu) + 3 Trp-tRNA(Trp) + 8 Met-tRNA(Met) + 4 Cys-tRNA(Cys) + 5 His-tRNA(His) + 9 Tyr-tRNA(Tyr) + 13 Ala-tRNA(Ala) + 14 Asn-tRNA(Asn) + 6 Gln-tRNA(Gln) + 13 Gly-tRNA(Gly) + 25 Lys-tRNA(Lys) + 12 Phe-tRNA(Phe) + 7 Pro-tRNA(Pro) + 19 Ser-tRNA(Ser) + 9 Thr-tRNA(Thr) + 20 Asp-tRNA(Asp) + 10 s_0428 + 16 s_0748 -> 998 H+ + 499 ADP + 998 phosphate + 499 GDP + 17 tRNA(Val), cytoplasmic + 22 tRNA(Ile), cytoplasmic + 17 tRNA(Leu), cytoplasmic + 3 tRNA(Trp), cytoplasmic + 8 tRNA(Met), cytoplasmic + 4 tRNA(Cys), cytoplasmic + 5 tRNA(His), cytoplasmic + 9 tRNA(Tyr), cytoplasmic + 13 tRNA(Ala), cytoplasmic + 14 tRNA(Asn), cytoplasmic + 6 tRNA(Gln), cytoplasmic + 13 tRNA(Gly), cytoplasmic + 25 tRNA(Lys), cytoplasmic + 12 tRNA(Phe), cytoplasmic + 7 tRNA(Pro), cytoplasmic + 19 tRNA(Ser), cytoplasmic + 9 tRNA(Thr), cytoplasmic + 20 tRNA(Asp), cytoplasmic + KLMA 30405 peptide + 10 s_1583 + 16 s_1591 in the cytoplasm. r_KLMA_30405_peptide_translation, no gene assigned.
- 593 ATP + 1186 H2O + 593 GTP + 17 Val-tRNA(Val) + 21 Ile-tRNA(Ile) + 42 Leu-tRNA(Leu) + 7 Trp-tRNA(Trp) + 4 Met-tRNA(Met) + 3 Cys-tRNA(Cys) + 8 His-tRNA(His) + 15 Tyr-tRNA(Tyr) + 16 Ala-tRNA(Ala) + 9 Asn-tRNA(Asn) + 5 Gln-tRNA(Gln) + 16 Gly-tRNA(Gly) + 8 Lys-tRNA(Lys) + 23 Phe-tRNA(Phe) + 15 Pro-tRNA(Pro) + 29 Ser-tRNA(Ser) + 16 Thr-tRNA(Thr) + 15 Asp-tRNA(Asp) + 16 s_0428 + 11 s_0748 -> 1186 H+ + 593 ADP + 1186 phosphate + 593 GDP + 17 tRNA(Val), cytoplasmic + 21 tRNA(Ile), cytoplasmic + 42 tRNA(Leu), cytoplasmic + 7 tRNA(Trp), cytoplasmic + 4 tRNA(Met), cytoplasmic + 3 tRNA(Cys), cytoplasmic + 8 tRNA(His), cytoplasmic + 15 tRNA(Tyr), cytoplasmic + 16 tRNA(Ala), cytoplasmic + 9 tRNA(Asn), cytoplasmic + 5 tRNA(Gln), cytoplasmic + 16 tRNA(Gly), cytoplasmic + 8 tRNA(Lys), cytoplasmic + 23 tRNA(Phe), cytoplasmic + 15 tRNA(Pro), cytoplasmic + 29 tRNA(Ser), cytoplasmic + 16 tRNA(Thr), cytoplasmic + 15 tRNA(Asp), cytoplasmic + KLMA 30412 peptide + 16 s_1583 + 11 s_1591 in the cytoplasm. r_KLMA_30412_peptide_translation, no gene assigned.
- 1043 ATP + 2086 H2O + 1043 GTP + 38 Val-tRNA(Val) + 38 Ile-tRNA(Ile) + 48 Leu-tRNA(Leu) + 12 Trp-tRNA(Trp) + 10 Met-tRNA(Met) + 7 Cys-tRNA(Cys) + 22 His-tRNA(His) + 19 Tyr-tRNA(Tyr) + 38 Ala-tRNA(Ala) + 21 Asn-tRNA(Asn) + 30 Gln-tRNA(Gln) + 28 Gly-tRNA(Gly) + 26 Lys-tRNA(Lys) + 26 Phe-tRNA(Phe) + 18 Pro-tRNA(Pro) + 33 Ser-tRNA(Ser) + 34 Thr-tRNA(Thr) + 29 Asp-tRNA(Asp) + 24 s_0428 + 20 s_0748 -> 2086 H+ + 1043 ADP + 2086 phosphate + 1043 GDP + 38 tRNA(Val), cytoplasmic + 38 tRNA(Ile), cytoplasmic + 48 tRNA(Leu), cytoplasmic + 12 tRNA(Trp), cytoplasmic + 10 tRNA(Met), cytoplasmic + 7 tRNA(Cys), cytoplasmic + 22 tRNA(His), cytoplasmic + 19 tRNA(Tyr), cytoplasmic + 38 tRNA(Ala), cytoplasmic + 21 tRNA(Asn), cytoplasmic + 30 tRNA(Gln), cytoplasmic + 28 tRNA(Gly), cytoplasmic + 26 tRNA(Lys), cytoplasmic + 26 tRNA(Phe), cytoplasmic + 18 tRNA(Pro), cytoplasmic + 33 tRNA(Ser), cytoplasmic + 34 tRNA(Thr), cytoplasmic + 29 tRNA(Asp), cytoplasmic + KLMA 30418 peptide + 24 s_1583 + 20 s_1591 in the cytoplasm. r_KLMA_30418_peptide_translation, no gene assigned.
- 1283 ATP + 2566 H2O + 1283 GTP + 60 Val-tRNA(Val) + 35 Ile-tRNA(Ile) + 60 Leu-tRNA(Leu) + 8 Trp-tRNA(Trp) + 14 Met-tRNA(Met) + 13 Cys-tRNA(Cys) + 11 His-tRNA(His) + 23 Tyr-tRNA(Tyr) + 49 Ala-tRNA(Ala) + 41 Asn-tRNA(Asn) + 27 Gln-tRNA(Gln) + 48 Gly-tRNA(Gly) + 37 Lys-tRNA(Lys) + 30 Phe-tRNA(Phe) + 28 Pro-tRNA(Pro) + 53 Ser-tRNA(Ser) + 27 Thr-tRNA(Thr) + 25 Asp-tRNA(Asp) + 18 s_0428 + 34 s_0748 -> 2566 H+ + 1283 ADP + 2566 phosphate + 1283 GDP + 60 tRNA(Val), cytoplasmic + 35 tRNA(Ile), cytoplasmic + 60 tRNA(Leu), cytoplasmic + 8 tRNA(Trp), cytoplasmic + 14 tRNA(Met), cytoplasmic + 13 tRNA(Cys), cytoplasmic + 11 tRNA(His), cytoplasmic + 23 tRNA(Tyr), cytoplasmic + 49 tRNA(Ala), cytoplasmic + 41 tRNA(Asn), cytoplasmic + 27 tRNA(Gln), cytoplasmic + 48 tRNA(Gly), cytoplasmic + 37 tRNA(Lys), cytoplasmic + 30 tRNA(Phe), cytoplasmic + 28 tRNA(Pro), cytoplasmic + 53 tRNA(Ser), cytoplasmic + 27 tRNA(Thr), cytoplasmic + 25 tRNA(Asp), cytoplasmic + KLMA 30421 peptide + 18 s_1583 + 34 s_1591 in the cytoplasm. r_KLMA_30421_peptide_translation, no gene assigned.
- 1153 ATP + 2306 H2O + 1153 GTP + 40 Val-tRNA(Val) + 31 Ile-tRNA(Ile) + 51 Leu-tRNA(Leu) + 5 Trp-tRNA(Trp) + 6 Met-tRNA(Met) + 5 Cys-tRNA(Cys) + 10 His-tRNA(His) + 31 Tyr-tRNA(Tyr) + 47 Ala-tRNA(Ala) + 35 Asn-tRNA(Asn) + 21 Gln-tRNA(Gln) + 45 Gly-tRNA(Gly) + 39 Lys-tRNA(Lys) + 28 Phe-tRNA(Phe) + 29 Pro-tRNA(Pro) + 43 Ser-tRNA(Ser) + 29 Thr-tRNA(Thr) + 27 Asp-tRNA(Asp) + 20 s_0428 + 34 s_0748 -> 2306 H+ + 1153 ADP + 2306 phosphate + 1153 GDP + 40 tRNA(Val), cytoplasmic + 31 tRNA(Ile), cytoplasmic + 51 tRNA(Leu), cytoplasmic + 5 tRNA(Trp), cytoplasmic + 6 tRNA(Met), cytoplasmic + 5 tRNA(Cys), cytoplasmic + 10 tRNA(His), cytoplasmic + 31 tRNA(Tyr), cytoplasmic + 47 tRNA(Ala), cytoplasmic + 35 tRNA(Asn), cytoplasmic + 21 tRNA(Gln), cytoplasmic + 45 tRNA(Gly), cytoplasmic + 39 tRNA(Lys), cytoplasmic + 28 tRNA(Phe), cytoplasmic + 29 tRNA(Pro), cytoplasmic + 43 tRNA(Ser), cytoplasmic + 29 tRNA(Thr), cytoplasmic + 27 tRNA(Asp), cytoplasmic + KLMA 30424 peptide + 20 s_1583 + 34 s_1591 in the cytoplasm. r_KLMA_30424_peptide_translation, no gene assigned.
- 1159 ATP + 2318 H2O + 1159 GTP + 39 Val-tRNA(Val) + 36 Ile-tRNA(Ile) + 64 Leu-tRNA(Leu) + 6 Trp-tRNA(Trp) + 12 Met-tRNA(Met) + 11 Cys-tRNA(Cys) + 15 His-tRNA(His) + 29 Tyr-tRNA(Tyr) + 31 Ala-tRNA(Ala) + 14 Asn-tRNA(Asn) + 17 Gln-tRNA(Gln) + 49 Gly-tRNA(Gly) + 48 Lys-tRNA(Lys) + 28 Phe-tRNA(Phe) + 26 Pro-tRNA(Pro) + 46 Ser-tRNA(Ser) + 30 Thr-tRNA(Thr) + 29 Asp-tRNA(Asp) + 17 s_0428 + 32 s_0748 -> 2318 H+ + 1159 ADP + 2318 phosphate + 1159 GDP + 39 tRNA(Val), cytoplasmic + 36 tRNA(Ile), cytoplasmic + 64 tRNA(Leu), cytoplasmic + 6 tRNA(Trp), cytoplasmic + 12 tRNA(Met), cytoplasmic + 11 tRNA(Cys), cytoplasmic + 15 tRNA(His), cytoplasmic + 29 tRNA(Tyr), cytoplasmic + 31 tRNA(Ala), cytoplasmic + 14 tRNA(Asn), cytoplasmic + 17 tRNA(Gln), cytoplasmic + 49 tRNA(Gly), cytoplasmic + 48 tRNA(Lys), cytoplasmic + 28 tRNA(Phe), cytoplasmic + 26 tRNA(Pro), cytoplasmic + 46 tRNA(Ser), cytoplasmic + 30 tRNA(Thr), cytoplasmic + 29 tRNA(Asp), cytoplasmic + KLMA 30426 peptide + 17 s_1583 + 32 s_1591 in the cytoplasm. r_KLMA_30426_peptide_translation, no gene assigned.
- 681 ATP + 1362 H2O + 681 GTP + 26 Val-tRNA(Val) + 16 Ile-tRNA(Ile) + 36 Leu-tRNA(Leu) + 8 Trp-tRNA(Trp) + 8 Met-tRNA(Met) + 5 Cys-tRNA(Cys) + 15 His-tRNA(His) + 17 Tyr-tRNA(Tyr) + 15 Ala-tRNA(Ala) + 9 Asn-tRNA(Asn) + 14 Gln-tRNA(Gln) + 13 Gly-tRNA(Gly) + 25 Lys-tRNA(Lys) + 26 Phe-tRNA(Phe) + 13 Pro-tRNA(Pro) + 19 Ser-tRNA(Ser) + 22 Thr-tRNA(Thr) + 17 Asp-tRNA(Asp) + 16 s_0428 + 20 s_0748 -> 1362 H+ + 681 ADP + 1362 phosphate + 681 GDP + 26 tRNA(Val), cytoplasmic + 16 tRNA(Ile), cytoplasmic + 36 tRNA(Leu), cytoplasmic + 8 tRNA(Trp), cytoplasmic + 8 tRNA(Met), cytoplasmic + 5 tRNA(Cys), cytoplasmic + 15 tRNA(His), cytoplasmic + 17 tRNA(Tyr), cytoplasmic + 15 tRNA(Ala), cytoplasmic + 9 tRNA(Asn), cytoplasmic + 14 tRNA(Gln), cytoplasmic + 13 tRNA(Gly), cytoplasmic + 25 tRNA(Lys), cytoplasmic + 26 tRNA(Phe), cytoplasmic + 13 tRNA(Pro), cytoplasmic + 19 tRNA(Ser), cytoplasmic + 22 tRNA(Thr), cytoplasmic + 17 tRNA(Asp), cytoplasmic + KLMA 30430 peptide + 16 s_1583 + 20 s_1591 in the cytoplasm. r_KLMA_30430_peptide_translation, no gene assigned.
- 853 ATP + 1706 H2O + 853 GTP + 34 Val-tRNA(Val) + 33 Ile-tRNA(Ile) + 47 Leu-tRNA(Leu) + 3 Trp-tRNA(Trp) + 9 Met-tRNA(Met) + 4 Cys-tRNA(Cys) + 10 His-tRNA(His) + 9 Tyr-tRNA(Tyr) + 30 Ala-tRNA(Ala) + 19 Asn-tRNA(Asn) + 15 Gln-tRNA(Gln) + 33 Gly-tRNA(Gly) + 27 Lys-tRNA(Lys) + 8 Phe-tRNA(Phe) + 15 Pro-tRNA(Pro) + 35 Ser-tRNA(Ser) + 22 Thr-tRNA(Thr) + 32 Asp-tRNA(Asp) + 18 s_0428 + 23 s_0748 -> 1706 H+ + 853 ADP + 1706 phosphate + 853 GDP + 34 tRNA(Val), cytoplasmic + 33 tRNA(Ile), cytoplasmic + 47 tRNA(Leu), cytoplasmic + 3 tRNA(Trp), cytoplasmic + 9 tRNA(Met), cytoplasmic + 4 tRNA(Cys), cytoplasmic + 10 tRNA(His), cytoplasmic + 9 tRNA(Tyr), cytoplasmic + 30 tRNA(Ala), cytoplasmic + 19 tRNA(Asn), cytoplasmic + 15 tRNA(Gln), cytoplasmic + 33 tRNA(Gly), cytoplasmic + 27 tRNA(Lys), cytoplasmic + 8 tRNA(Phe), cytoplasmic + 15 tRNA(Pro), cytoplasmic + 35 tRNA(Ser), cytoplasmic + 22 tRNA(Thr), cytoplasmic + 32 tRNA(Asp), cytoplasmic + KLMA 30435 peptide + 18 s_1583 + 23 s_1591 in the cytoplasm. r_KLMA_30435_peptide_translation, no gene assigned.